Pathway: Glycerolipid metabolism - Streptomyces sp. S6
KEGG pathway stry00561
Organism: Streptomyces sp. S6 (Prokaryotes > Bacteria > Actinomycetota > Streptomyces)
Projected from a reference pathway through KEGG orthologs, so not all of it need apply to this organism.
Class: Metabolism > Lipid metabolism

## Reactions
1-Acyl-sn-glycerol 3-phosphate => Phosphatidate. Phosphatidate + CoA <=> 1-Acyl-sn-glycerol 3-phosphate + Acyl-CoA (R02241, EC 2.3.1.51). Catalysed by 1-acyl-sn-glycerol-3-phosphate acyltransferase: EQG64_02945, EQG64_07400.
Glycerol => sn-Glycerol 3-phosphate. ATP + Glycerol <=> ADP + sn-Glycerol 3-phosphate (R00847, EC 2.7.1.30). Catalysed by glycerol kinase: glpK (EQG64_04900).
D-Glyceraldehyde <=> D-Glycerate. D-Glyceraldehyde + NAD+ + H2O <=> D-Glycerate + NADH + H+ (R01752, EC 1.2.1.3). Catalysed by aldehyde dehydrogenase (NAD+): EQG64_03870, EQG64_08515.
Glycerol <=> D-Glyceraldehyde. Glycerol + NADP+ <=> D-Glyceraldehyde + NADPH + H+ (R01041, EC 1.1.1.2). Catalysed by alcohol dehydrogenase (NADP+): EQG64_00470.
